One subsystem of Escherichia_albertii_Metacyc (JunGeng/Microbiota-D3), a genome-scale metabolic model of Escherichia albertii: 3 reactions and 3 genes.

- beta-nicotinamide D-ribonucleotide + H2O -> ammonium + beta-nicotinate D-ribonucleotide in the system. NMN amidohydrolase (EC 3.5.1.42), encoded by pncC [WP_000132228.1].
- ATP + beta-nicotinate D-ribonucleotide + H+ -> nicotinate adenine dinucleotide + diphosphate in the system. nicotinate mononucleotide adenylyltransferase;nicotinate-mononucleotide adenylyltransferase;nicotinamide mononucleotide adenylyltransferase;nicotinate nucleotide adenylyltransferase (EC 2.7.7.18), encoded by nadD [WP_025237398.1].
- ATP + nicotinate adenine dinucleotide + L-glutamine + H2O -> AMP + L-glutamate + NAD+ + diphosphate + H+ in the system. glutamine-dependent NAD(+) synthetase;glutamine-dependent NAD synthase;NAD synthetase (glutamine dependent);NAD+ synthetase, glutamine dependent (EC 6.3.5.1), encoded by nadE [WP_025238921.1].

Subsystem: NAD salvage pathway II (PNC IV cycle)